1962403.0 (lanl/friendlyNets): Histidine metabolism
Organism: Novosphingobium sp. PC22D
12 reactions and 22 genes.
The model file names no subsystems; reactions are grouped by the subsystem or pathway that their identifiers have in BiGG, VMH, KEGG or MetaCyc, so a group may be only a fragment of its pathway.

- L-histidinol-phosphate + 2-Oxoglutarate ⇌ imidazole acetol-phosphate + L-Glutamate in the cytosol. 5-Amino-2-oxopentanoate:2-oxoglutarate aminotransferase (EC 2.6.1.9), encoded by WP_098104492.1 and WP_098104492.1.
- N-Formyl-L-glutamate + H2O ⇌ L-Glutamate + Formate in the cytosol. N-Formyl-L-glutamate amidohydrolase (EC 3.5.1.68), encoded by WP_098105269.1.
- ATP + PRPP → Phosphoribosyl-ATP + PPi + H+ in the cytosol. 1-(5-phospho-D-ribosyl)-ATP:diphosphate phospho-alpha-D-ribosyl-transferase (EC 2.4.2.17), encoded by WP_098107091.1 or WP_098105285.1.
- H2O + Phosphoribosyl-ATP → PPi + 2 H+ + Phosphoribosyl-AMP in the cytosol. Phosphoribosyl-ATP pyrophosphohydrolase (EC 3.6.1.31), encoded by WP_098107110.1.
- Phosphoribosyl-AMP + H2O ⇌ phosphoribosylformiminoaicar-phosphate in the cytosol. 1-(5-phospho-D-ribosyl)-AMP 1,6-hydrolase (EC 3.5.4.19), encoded by WP_098108093.1.
- H+ + phosphoribosylformiminoaicar-phosphate ⇌ phosphoribulosylformimino-AICAR-phosphate in the cytosol. N-(5'-Phospho-D-ribosylformimino)-5-amino-1- (5''-phospho-D-ribosyl)-4-imidazolecarboxamide ketol-isomerase (EC 5.3.1.16), encoded by WP_098106878.1.
- L-Glutamine + phosphoribulosylformimino-AICAR-phosphate → D-erythro-imidazol-glycerol-phosphate + L-Glutamate + 2 H+ + AICAR in the cytosol. Imidazole-glycerol-3-phosphate synthase (EC 2.4.2.-, 4.1.3.-, 4.3.2.10), encoded by WP_098106876.1 or WP_098106882.1.
- D-erythro-imidazol-glycerol-phosphate → H2O + imidazole acetol-phosphate in the cytosol. D-erythro-1-(Imidazol-4-yl)glycerol 3-phosphate hydro-lyase (EC 4.2.1.19), encoded by WP_098106874.1.
- H2O + L-histidinol-phosphate → L-Histidinol + Phosphate in the cytosol. L-Histidinol-phosphate phosphohydrolase (EC 3.1.3.15), encoded by WP_098106304.1.
- NAD + L-Histidinol ⇌ L-Histidinal + NADH + H+ in the cytosol. L-Histidinol:NAD+ oxidoreductase (EC 1.1.1.23), encoded by WP_098105109.1.
- H2O + NAD + L-Histidinal → L-Histidine + NADH + 2 H+ in the cytosol. L-Histidinal:NAD+ oxidoreductase (EC 1.1.1.23), encoded by WP_098105109.1.
- Imidazole acetaldehyde + H2O + NAD → 4-Imidazoleacetate + NADH + 2 H+ in the cytosol. Imidazole acetaldehyde:NAD+ oxidoreductase (EC 1.2.1.3), encoded by WP_066762376.1 or WP_098105467.1 or WP_098105510.1 or WP_098108887.1 or WP_098108441.1 or WP_098105552.1 or WP_240530307.1 or WP_098107332.1 or WP_098107922.1 or WP_098108059.1.

Genes: WP_098104492.1, WP_098107091.1, WP_098105285.1, WP_098106304.1, WP_098105109.1, WP_098105269.1, WP_098108093.1, WP_098106878.1, WP_098106876.1, WP_098106882.1, WP_066762376.1, WP_098105467.1, WP_098105510.1, WP_098108887.1, WP_098108441.1, WP_098105552.1, WP_240530307.1, WP_098107332.1, WP_098107922.1, WP_098108059.1, WP_098107110.1, WP_098106874.1